universal_model_io (krotlkpt/D_glgC_FBA): Metabolite Repair
Organism: an organism or community that the file does not name
8 reactions.
The model file names no subsystems; reactions are grouped by the subsystem or pathway that their identifiers have in BiGG, VMH, KEGG or MetaCyc, so a group may be only a fragment of its pathway.

reaction | equation | compartment | EC | gene rule | PMID
NADPH hydratase | H2O + NADPH -> (S)-NADPHX | cytosol | - | - | -
NADPHX dehydratase | ADP C10H12N5O10P2 + (S)-NADPHX -> AMP C10H12N5O7P + H+ + NADPH + Phosphate | cytosol | - | - | -
NADH hydratase | H2O + NADH -> Adenosine 5'-(3-{5-[(2S)-5-carbamoyl-2-hydroxy-3,4-dihydropyridin-1-yl]-5-deoxy-?-D-ribofuranosyl} dihydrogen diphosphate) | cytosol | - | - | -
NADHX dehydratase | ADP C10H12N5O10P2 + Adenosine 5'-(3-{5-[(2S)-5-carbamoyl-2-hydroxy-3,4-dihydropyridin-1-yl]-5-deoxy-?-D-ribofuranosyl} dihydrogen diphosphate) -> AMP C10H12N5O7P + H+ + NADH + Phosphate | cytosol | - | - | -
NADHX epimerase | Adenosine 5'-(3-{5-[(2S)-5-carbamoyl-2-hydroxy-3,4-dihydropyridin-1-yl]-5-deoxy-?-D-ribofuranosyl} dihydrogen diphosphate) -> (R)-NADHX | cytosol | - | - | -
NADPH hydratase | H2O + NADPH -> (R)-NADPHX | cytosol | - | - | -
NADPHX epimerase | (R)-NADPHX -> (S)-NADPHX | cytosol | - | - | -
NADH hydratase | H2O + NADH -> (R)-NADHX | cytosol | - | - | -